One subsystem of AGORA2 Blautia nov ERR2230061, a genome-scale metabolic model of Blautia nov ERR2230061, version 2.01: 8 reactions and 7 genes.

- chorismate + L-glutamine -> anthranilate + L-glutamate + H+ + Pyruvate in the cytosol. anthranilate synthase (EC 4.1.3.27), encoded by ERR2230061.contigs.RAST.CDS.451 and ERR2230061.contigs.RAST.CDS.450.
- anthranilate + 5-Phospho-alpha-D-ribose 1-diphosphate -> Diphosphate + N-(5-Phospho-D-ribosyl)anthranilate in the cytosol. anthranilate phosphoribosyltransferase (EC 2.4.2.18), encoded by ERR2230061.contigs.RAST.CDS.449.
- N-(5-Phospho-D-ribosyl)anthranilate <-> 1-(2-Carboxyphenylamino)-1-deoxy-D-ribulose 5-phosphate in the cytosol. phosphoribosylanthranilate isomerase (EC 5.3.1.24), encoded by ERR2230061.contigs.RAST.CDS.447.
- 1-(2-Carboxyphenylamino)-1-deoxy-D-ribulose 5-phosphate + H+ -> C-(3-Indolyl)-glycerol 3-phosphate + CO2 + H2O in the cytosol. indole-3-glycerol-phosphate synthase (EC 4.1.1.48), encoded by ERR2230061.contigs.RAST.CDS.448.
- C-(3-Indolyl)-glycerol 3-phosphate + L-serine -> Glyceraldehyde 3-phosphate + H2O + L-tryptophan in the cytosol. tryptophan synthase (indoleglycerol phosphate) (EC 4.2.1.20), encoded by ERR2230061.contigs.RAST.CDS.446 and ERR2230061.contigs.RAST.CDS.445.
- C-(3-Indolyl)-glycerol 3-phosphate <-> Glyceraldehyde 3-phosphate + Indole in the cytosol. (1S,2R)-1-C-(indol-3-yl)glycerol 3-phosphate (EC 4.2.1.20), encoded by ERR2230061.contigs.RAST.CDS.446 and ERR2230061.contigs.RAST.CDS.445.
- Indole + L-serine -> H2O + L-tryptophan in the cytosol. tryptophan synthase (indole) (EC 4.2.1.122, 4.2.1.20), encoded by ERR2230061.contigs.RAST.CDS.446 and ERR2230061.contigs.RAST.CDS.445.
- chorismate + Ammonium -> anthranilate + H2O + H+ + Pyruvate in the cytosol. anthranilate synthase 2 (EC 4.1.3.27), encoded by ERR2230061.contigs.RAST.CDS.450 and ERR2230061.contigs.RAST.CDS.451.

Subsystem: Tryptophan metabolism